One subsystem of AGORA2 Staphylococcus xylosus NJ, a genome-scale metabolic model of Staphylococcus xylosus NJ, version 2.01: 4 reactions and 11 genes.

1. Aminobutyraldehyde Dehydrogenase, EC 1.2.1.-, 1.2.1.19, 1.2.1.3
   4-Aminobutanal + H2O + NAD+ → 4-Aminobutanoate + 2 H+ + NADH  (cytosol)
   Genes: ((g.31520.CDS.1437 or g.31520.CDS.86 or g.31520.CDS.58 or g.31520.CDS.1433 or g.31520.CDS.1098 or g.31520.CDS.756 or g.31520.CDS.872 or g.31520.CDS.1169 or g.31520.CDS.752)) or ((g.31520.CDS.2501))
   Rhea 19108; KEGG R02549; MetaNetX MNXR95191

2. 4-Aminobutyraldehyde:nad[c]+ oxidoreductase, EC 1.2.1.3
   4-Aminobutanal + H2O + NADP+ ⇌ 4-Aminobutanoate + 2 H+ + NADPH  (cytosol)
   Genes: g.31520.CDS.1437 or g.31520.CDS.86 or g.31520.CDS.58 or g.31520.CDS.756 or g.31520.CDS.1433 or g.31520.CDS.1098 or g.31520.CDS.1169 or g.31520.CDS.752 or g.31520.CDS.872
   MetaNetX MNXR14923

3. Aspartate 1-Decarboxylase, EC 4.1.1.11, 4.1.1.15
   L-aspartate + H+ → beta-alanine + CO2  (cytosol)
   Genes: 1262650.3.690.peg
   Rhea 19500; KEGG R00489; MetaNetX MNXR96077

4. Beta-Aminopropion Aldehyde:NAD+ Oxidoreductase
   beta-Aminopropion aldehyde + H2O + NAD+ → beta-alanine + 2 H+ + NADH  (cytosol)
   Genes: g.31520.CDS.58 or g.31520.CDS.86 or g.31520.CDS.1437 or g.31520.CDS.752 or g.31520.CDS.1169 or g.31520.CDS.872 or g.31520.CDS.756 or g.31520.CDS.1098 or g.31520.CDS.1433
   MetaNetX MNXR95891

Genes: g.31520.CDS.1437, g.31520.CDS.86, g.31520.CDS.58, g.31520.CDS.1433, g.31520.CDS.1098, g.31520.CDS.756, g.31520.CDS.872, g.31520.CDS.1169, g.31520.CDS.752, g.31520.CDS.2501, 1262650.3.690.peg

Subsystem: Beta-alanine metabolism